One subsystem of Caulobacter crescentus CB15 SEED model (ModelSEED/ProjectNotebooks), a genome-scale metabolic model of Caulobacter vibrioides CB15: 3 reactions and 2 genes.

1. MECDPDH
   NADH + H+ + 2-C-methyl-D-erythritol2-4-cyclodiphosphate => H2O + NAD + 1-Hydroxy-2-methyl-2-butenyl 4-diphosphate  (cytosol)
   Genes: peg.848

2. 1-hydroxy-2-methyl-2-(E)-butenyl 4-diphosphate reductase (ipdp), EC 1.17.1.2
   NADH + H+ + 1-Hydroxy-2-methyl-2-butenyl 4-diphosphate => H2O + NAD + Isopentenyldiphosphate  (cytosol)
   Genes: peg.3335

3. 1-hydroxy-2-methyl-2-(E)-butenyl 4-diphosphate reductase (dmpp), EC 1.17.1.2
   NADH + H+ + 1-Hydroxy-2-methyl-2-butenyl 4-diphosphate => H2O + NAD + DMAPP  (cytosol)
   Genes: peg.3335

Subsystem: Isoprenoid Biosynthesis